GCA_036503815.1 (dienerlab/2026_strain_course): palmitoleate biosynthesis I (from (5Z)-dodec-5-enoate)
Organism: an organism or community that the file does not name
80 reactions and 15 genes.

reaction | equation | compartment | EC | gene rule | PMID
rxn05324_c0: Dodecanoyl-[acyl-carrier protein]:malonyl-CoA C-acyltransferase(decarboxylating, oxoacyl- and enoyl-reducing) | H+ + NADH + (2E)-Dodecenoyl-[acp] => NAD + Dodecanoyl-ACP | cytosol | 2.3.1.85, 2.3.1.86 | AP027764_1_2073 or AP027764_1_2174 or AP027764_1_2554 or AP027764_1_3781 or AP027764_1_778 | -
rxn05345_c0: dodecanoyl-[acyl-carrier-protein]:malonyl-[acyl-carrier-protein] C-acyltransferase (decarboxylating) | H+ + Dodecanoyl-ACP + Malonyl-acyl-carrierprotein- => CO2 + 3-oxotetradecanoyl-acp + ACP | cytosol | 2.3.1.85, 2.3.1.86 | AP027764_1_1469 or AP027764_1_2073 or AP027764_1_2174 or AP027764_1_2732 or AP027764_1_2736 or AP027764_1_3781 or AP027764_1_778 | -
rxn05342_c0: (3R)-3-Hydroxytetradecanoyl-[acyl-carrier-protein]:NADP+ oxidoreductase | NADP + HMA <=> H+ + NADPH + 3-oxotetradecanoyl-acp | cytosol | 2.3.1.85, 2.3.1.86 | AP027764_1_2073 or AP027764_1_2174 or AP027764_1_2734 or AP027764_1_3781 or AP027764_1_778 | -
rxn06556_c0: Dodecanoyl-[acyl-carrier-protein] hydrolase | H2O + Dodecanoyl-ACP => H+ + ACP + ddca | cytosol | 3.1.2.14 | AP027764_1_261 or AP027764_1_293 or AP027764_1_3309 or AP027764_1_3324 | -
rxn05329_c0: (3R)-3-Hydroxybutanoyl-[acyl-carrier-protein] hydro-lyase | (R)-3-Hydroxybutanoyl-[acyl-carrier protein] => H2O + But-2-enoyl-[acyl-carrier protein] | cytosol | 4.2.1.59 | AP027764_1_2879 or AP027764_1_3636 | -
rxn05322_c0: Butyryl-[acyl-carrier protein]:malonyl-CoA C-acyltransferase(decarboxylating, oxoacyl- and enoyl-reducing) | H+ + NADH + But-2-enoyl-[acyl-carrier protein] => NAD + Butyryl-ACP | cytosol | 2.3.1.85, 2.3.1.86 | AP027764_1_2073 or AP027764_1_2174 or AP027764_1_2554 or AP027764_1_3781 or AP027764_1_778 | -
rxn05346_c0: butyryl-[acyl-carrier protein]:malonyl-[acyl-carrier-protein] C-acyltransferase (decarboxylating) | H+ + Butyryl-ACP + Malonyl-acyl-carrierprotein- => CO2 + 3-Oxohexanoyl-[acp] + ACP | cytosol | 2.3.1.85, 2.3.1.86 | AP027764_1_1469 or AP027764_1_2073 or AP027764_1_2174 or AP027764_1_2732 or AP027764_1_2736 or AP027764_1_3781 or AP027764_1_778 | -
rxn05337_c0: (3R)-3-Hydroxyhexanoyl-[acyl-carrier-protein]:NADP+ oxidoreductase | NADP + D-3-Hydroxyhexanoyl-[acp] <=> H+ + NADPH + 3-Oxohexanoyl-[acp] | cytosol | 2.3.1.85, 2.3.1.86 | AP027764_1_2073 or AP027764_1_2174 or AP027764_1_2734 or AP027764_1_3781 or AP027764_1_778 | -
rxn07981_c0: 3-hydroxyacyl-[acyl-carrier-protein] dehydratase (n-C4:0) | (R)-3-Hydroxyacyl-[acyl-carrier protein] <=> H2O + But-2-enoyl-[acyl-carrier protein] | cytosol | 4.2.1.59 | AP027764_1_2879 or AP027764_1_3636 | -
rxn05330_c0: (3R)-3-Hydroxybutanoyl-[acyl-carrier-protein] hydro-lyase | D-3-Hydroxyhexanoyl-[acp] <=> H2O + (2E)-Hexenoyl-[acp] | cytosol | 2.3.1.85, 2.3.1.86 | AP027764_1_2073 or AP027764_1_2174 or AP027764_1_2879 or AP027764_1_3636 or AP027764_1_3781 or AP027764_1_778 | -
rxn05326_c0: Hexanoyl-[acyl-carrier protein]:malonyl-CoA C-acyltransferase(decarboxylating, oxoacyl- and enoyl-reducing) | H+ + NADH + (2E)-Hexenoyl-[acp] => NAD + Hexanoyl-ACP | cytosol | 2.3.1.85, 2.3.1.86 | AP027764_1_2073 or AP027764_1_2174 or AP027764_1_2554 or AP027764_1_3781 or AP027764_1_778 | -
rxn05350_c0: hexanoyl-[acyl-carrier protein]:malonyl-[acyl-carrier-protein] C-acyltransferase (decarboxylating) | H+ + Hexanoyl-ACP + Malonyl-acyl-carrierprotein- => CO2 + 3-oxooctanoyl-acp + ACP | cytosol | 2.3.1.85, 2.3.1.86 | AP027764_1_1469 or AP027764_1_2073 or AP027764_1_2174 or AP027764_1_2732 or AP027764_1_2736 or AP027764_1_3781 or AP027764_1_778 | -
rxn05341_c0: (3R)-3-Hydroxyoctanoyl-[acyl-carrier-protein]:NADP+ oxidoreductase | NADP + (R)-3-Hydroxyoctanoyl-[acyl-carrier protein] <=> H+ + NADPH + 3-oxooctanoyl-acp | cytosol | 2.3.1.85, 2.3.1.86 | AP027764_1_2073 or AP027764_1_2174 or AP027764_1_2734 or AP027764_1_3781 or AP027764_1_778 | -
rxn05332_c0: (3R)-3-Hydroxypalmitoyl-[acyl-carrier-protein] hydro-lyase | R-3-hydroxypalmitoyl-acyl-carrierprotein- <=> H2O + (2E)-Hexadecenoyl-[acp] | cytosol | 2.3.1.85, 2.3.1.86 | AP027764_1_2073 or AP027764_1_2174 or AP027764_1_2879 or AP027764_1_3636 or AP027764_1_3781 or AP027764_1_778 | -
rxn05328_c0: Hexadecanoyl-[acyl-carrier protein]:malonyl-CoA C-acyltransferase(decarboxylating, oxoacyl- and enoyl-reducing) | H+ + NADH + (2E)-Hexadecenoyl-[acp] => NAD + hexadecanoyl-acp | cytosol | 2.3.1.85, 2.3.1.86 | AP027764_1_2073 or AP027764_1_2174 or AP027764_1_2554 or AP027764_1_3781 or AP027764_1_778 | -
rxn08392_c0: trans hexadecenoyl-[acp] reductase | H+ + NADH + (2E)-Hexadecenoyl-[acp] => NAD + Palmitoyl-ACP | cytosol | 1.3.1.9 | AP027764_1_2554 | -
rxn08001_c0: 3-oxoacyl-[acyl-carrier-protein] synthase (n-C18:0) | H+ + Malonyl-acyl-carrierprotein- + Palmitoyl-ACP => CO2 + ACP + 3-Oxooctadecanoyl-[acyl-carrier protein] | cytosol | 2.3.1.179, 2.3.1.41 | AP027764_1_1469 or AP027764_1_2732 | -
rxn07992_c0: 3-oxoacyl-[acyl-carrier-protein] reductase (n-C18:0) | H+ + NADPH + 3-Oxooctadecanoyl-[acyl-carrier protein] <=> NADP + R-3-Hydroxyoctadecanoyl-acyl-carrierprotein- | cytosol | 1.1.1.100 | AP027764_1_2734 | -
rxn07979_c0: 3-hydroxyacyl-[acyl-carrier-protein] dehydratase (n-C18:0) | R-3-Hydroxyoctadecanoyl-acyl-carrierprotein- => H2O + trans-octadec-2-enoyl-[acyl-carrier protein] | cytosol | 4.2.1.59 | AP027764_1_2879 or AP027764_1_3636 | -
rxn05334_c0: (3R)-3-Hydroxybutanoyl-[acyl-carrier-protein] hydro-lyase | (R)-3-Hydroxyoctanoyl-[acyl-carrier protein] => H2O + (2E)-Octenoyl-[acp] | cytosol | 2.3.1.85, 2.3.1.86 | AP027764_1_2073 or AP027764_1_2174 or AP027764_1_2879 or AP027764_1_3636 or AP027764_1_3781 or AP027764_1_778 | -
rxn05325_c0: Octanoyl-[acyl-carrier protein]:malonyl-CoA C-acyltransferase(decarboxylating, oxoacyl- and enoyl-reducing) | H+ + NADH + (2E)-Octenoyl-[acp] => NAD + Octanoyl-ACP | cytosol | 2.3.1.85, 2.3.1.86 | AP027764_1_2073 or AP027764_1_2174 or AP027764_1_2554 or AP027764_1_3781 or AP027764_1_778 | -
rxn05343_c0: Octanoyl-[acyl-carrier protein]:malonyl-[acyl-carrier-protein] C-acyltransferase (decarboxylating) | H+ + Octanoyl-ACP + Malonyl-acyl-carrierprotein- => CO2 + 3-oxodecanoyl-acp + ACP | cytosol | 2.3.1.85, 2.3.1.86 | AP027764_1_1469 or AP027764_1_2073 or AP027764_1_2174 or AP027764_1_2732 or AP027764_1_2736 or AP027764_1_3781 or AP027764_1_778 | -
rxn05338_c0: (3R)-3-Hydroxydecanoyl-[acyl-carrier-protein]:NADP+ oxidoreductase | H+ + NADPH + 3-oxodecanoyl-acp => NADP + (R)-3-Hydroxydecanoyl-[acyl-carrier protein] | cytosol | 2.3.1.85, 2.3.1.86 | AP027764_1_2073 or AP027764_1_2174 or AP027764_1_2734 or AP027764_1_3781 or AP027764_1_778 | -
rxn05333_c0: (3R)-3-Hydroxybutanoyl-[acyl-carrier-protein] hydro-lyase | (R)-3-Hydroxydecanoyl-[acyl-carrier protein] <=> H2O + (2E)-Decenoyl-[acp] | cytosol | 2.3.1.85, 2.3.1.86 | AP027764_1_2073 or AP027764_1_2174 or AP027764_1_2879 or AP027764_1_3636 or AP027764_1_3781 or AP027764_1_778 | -
rxn05327_c0: Decanoyl-[acyl-carrier protein]:malonyl-CoA C-acyltransferase(decarboxylating, oxoacyl- and enoyl-reducing) | H+ + NADH + (2E)-Decenoyl-[acp] => NAD + Decanoyl-ACP | cytosol | 2.3.1.85, 2.3.1.86 | AP027764_1_2073 or AP027764_1_2174 or AP027764_1_2554 or AP027764_1_3781 or AP027764_1_778 | -
rxn05348_c0: Decanoyl-[acyl-carrier protein]:malonyl-[acyl-carrier-protein] C-acyltransferase (decarboxylating) | H+ + Decanoyl-ACP + Malonyl-acyl-carrierprotein- => CO2 + 3-oxododecanoyl-acp + ACP | cytosol | 2.3.1.85, 2.3.1.86 | AP027764_1_1469 or AP027764_1_2073 or AP027764_1_2174 or AP027764_1_2732 or AP027764_1_2736 or AP027764_1_3781 or AP027764_1_778 | -
rxn05340_c0: (3R)-3-Hydroxydodecanoyl-[acyl-carrier-protein]:NADP+ oxidoreductase | NADP + D-3-Hydroxydodecanoyl-[acp] <=> H+ + NADPH + 3-oxododecanoyl-acp | cytosol | 2.3.1.85, 2.3.1.86 | AP027764_1_2073 or AP027764_1_2174 or AP027764_1_2734 or AP027764_1_3781 or AP027764_1_778 | -
rxn08433_c0: fatty-acyl-ACP hydrolase | H2O + Decanoyl-ACP => H+ + ACP + Decanoate | cytosol | 3.1.2.14 | AP027764_1_3309 | -
rxn08438_c0: fatty-acyl-ACP hydrolase | H2O + Octanoyl-ACP => H+ + ACP + octanoate | cytosol | 3.1.2.14 | AP027764_1_3309 | -
rxn05335_c0: (3R)-3-Hydroxypalmitoyl-[acyl-carrier-protein] hydro-lyase | HMA <=> H2O + (2E)-Tetradecenoyl-[acp] | cytosol | 2.3.1.85, 2.3.1.86 | AP027764_1_2073 or AP027764_1_2174 or AP027764_1_2879 or AP027764_1_3636 or AP027764_1_3781 or AP027764_1_778 | -
rxn05323_c0: Tetradecanoyl-[acyl-carrier protein]:malonyl-CoA C-acyltransferase(decarboxylating, oxoacyl- and enoyl-reducing) | H+ + NADH + (2E)-Tetradecenoyl-[acp] => NAD + Myristoyl-ACP | cytosol | 2.3.1.85, 2.3.1.86 | AP027764_1_2073 or AP027764_1_2174 or AP027764_1_2554 or AP027764_1_3781 or AP027764_1_778 | -
rxn05344_c0: Tetradecanoyl-[acyl-carrier protein]:malonyl-[acyl-carrier-protein] C-acyltransferase (decarboxylating) | H+ + Myristoyl-ACP + Malonyl-acyl-carrierprotein- => CO2 + 3-oxohexadecanoyl-acp + ACP | cytosol | 2.3.1.85, 2.3.1.86 | AP027764_1_1469 or AP027764_1_2073 or AP027764_1_2174 or AP027764_1_2732 or AP027764_1_2736 or AP027764_1_3781 or AP027764_1_778 | -
rxn05336_c0: (3R)-3-Hydroxypalmitoyl-[acyl-carrier-protein]:NADP+ oxidoreductase | NADP + R-3-hydroxypalmitoyl-acyl-carrierprotein- <=> H+ + NADPH + 3-oxohexadecanoyl-acp | cytosol | 2.3.1.85, 2.3.1.86 | AP027764_1_2073 or AP027764_1_2174 or AP027764_1_2734 or AP027764_1_3781 or AP027764_1_778 | -
rxn08434_c0: fatty-acyl-ACP hydrolase | H2O + Myristoyl-ACP => H+ + ACP + Myristic acid | cytosol | 3.1.2.14 | AP027764_1_3309 | -
rxn05339_c0: (3R)-3-Hydroxybutanoyl-[acyl-carrier protein]:NADP+ oxidoreductase | NADP + (R)-3-Hydroxybutanoyl-[acyl-carrier protein] <=> H+ + NADPH + Acetoacetyl-ACP | cytosol | 2.3.1.85, 2.3.1.86 | AP027764_1_2073 or AP027764_1_2174 or AP027764_1_2734 or AP027764_1_3781 or AP027764_1_778 | -
rxn05347_c0: Acyl-[acyl-carrier-protein]:malonyl-[acyl-carrier-protein] C-acyltransferase (decarboxylating) | H+ + Malonyl-acyl-carrierprotein- + Acetyl-ACP => CO2 + Acetoacetyl-ACP + ACP | cytosol | 2.3.1.85, 2.3.1.86 | AP027764_1_1469 or AP027764_1_2073 or AP027764_1_2174 or AP027764_1_2732 or AP027764_1_2736 or AP027764_1_3781 or AP027764_1_778 | -
rxn05360_c0: 4-methyl-3-oxo-hexanoyl-ACP:NADP+ oxidoreductase | H+ + NADPH + 4-methyl-3-oxo-hexanoyl-ACP <=> NADP + 4-methyl-3-hydroxy-hexanoyl-ACP | cytosol | 1.1.1.100 | AP027764_1_2734 | -
rxn05364_c0: 6-methyl-3-oxo-octanoyl-ACP:NADP+ oxidoreductase | H+ + NADPH + 6-methyl-3-oxo-octanoyl-ACP <=> NADP + 6-methyl-3-hydroxy-octanoyl-ACP | cytosol | 1.1.1.100 | AP027764_1_2734 | -
rxn05368_c0: 8-methyl-3-oxo-decanoyl-ACP:NADP+ oxidoreductase | H+ + NADPH + 8-methyl-3-oxo-decanoyl-ACP <=> NADP + 8-methyl-3-hydroxy-decanoyl-ACP | cytosol | 1.1.1.100 | AP027764_1_2734 | -
rxn05372_c0: 10-methyl-3-oxo-dodecanoyl-ACP:NADP+ oxidoreductase | H+ + NADPH + 10-methyl-3-oxo-dodecanoyl-ACP <=> NADP + 10-methyl-3-hydroxy-dodecanoyl-ACP | cytosol | 1.1.1.100 | AP027764_1_2734 | -
rxn05376_c0: 12-methyl-3-oxo-tetra-decanoyl-ACP:NADP+ oxidoreductase | H+ + NADPH + 12-methyl-3-oxo-tetra-decanoyl-ACP <=> NADP + 12-methyl-3-hydroxy-tetra-decanoyl-ACP | cytosol | 1.1.1.100 | AP027764_1_2734 | -
rxn05380_c0: 14-methyl-3-oxo-hexa-decanoyl-ACP:NADP+ oxidoreductase | H+ + NADPH + 14-methyl-3-oxo-hexa-decanoyl-ACP <=> NADP + 14-methyl-3-hydroxy-hexa-decanoyl-ACP | cytosol | 1.1.1.100 | AP027764_1_2734 | -
rxn05385_c0: 5-methyl-3-oxo-hexanoyl-ACP:NADP+ oxidoreductase | H+ + NADPH + 5-methyl-3-oxo-hexanoyl-ACP <=> NADP + 5-methyl-3-hydroxy-hexanoyl-ACP | cytosol | 1.1.1.100 | AP027764_1_2734 | -
rxn05389_c0: 7-methyl-3-oxo-octanoyl-ACP:NADP+ oxidoreductase | H+ + NADPH + 7-methyl-3-oxo-octanoyl-ACP <=> NADP + 7-methyl-3-hydroxy-octanoyl-ACP | cytosol | 1.1.1.100 | AP027764_1_2734 | -
rxn05393_c0: 9-methyl-3-oxo-decanoyl-ACP:NADP+ oxidoreductase | H+ + NADPH + 9-methyl-3-oxo-decanoyl-ACP <=> NADP + 9-methyl-3-hydroxy-decanoyl-ACP | cytosol | 1.1.1.100 | AP027764_1_2734 | -
rxn05397_c0: 11-methyl-3-oxo-dodecanoyl-ACP:NADP+ oxidoreductase | H+ + NADPH + 11-methyl-3-oxo-dodecanoyl-ACP <=> NADP + 11-methyl-3-hydroxy-dodecanoyl-ACP | cytosol | 1.1.1.100 | AP027764_1_2734 | -
rxn05401_c0: 13-methyl-3-oxo-tetra-decanoyl-ACP:NADP+ oxidoreductase | H+ + NADPH + 13-methyl-3-oxo-tetra-decanoyl-ACP <=> NADP + 13-methyl-3-hydroxy-tetra-decanoyl-ACP | cytosol | 1.1.1.100 | AP027764_1_2734 | -
rxn05405_c0: 15-methyl-3-oxo-hexa-decanoyl-ACP:NADP+ oxidoreductase | H+ + NADPH + 15-methyl-3-oxo-hexa-decanoyl-ACP <=> NADP + 15-methyl-3-hydroxy-hexa-decanoyl-ACP | cytosol | 1.1.1.100 | AP027764_1_2734 | -
rxn05410_c0: 4-methyl-3-oxo-pentanoyl-ACP:NADP+ oxidoreductase | H+ + NADPH + 4-methyl-3-oxo-pentanoyl-ACP <=> NADP + 4-methyl-3-hydroxy-pentanoyl-ACP | cytosol | 1.1.1.100 | AP027764_1_2734 | -
rxn05414_c0: 6-methyl-3-oxo-heptanoyl-ACP:NADP+ oxidoreductase | H+ + NADPH + 6-methyl-3-oxo-heptanoyl-ACP <=> NADP + 6-methyl-3-hydroxy-heptanoyl-ACP | cytosol | 1.1.1.100 | AP027764_1_2734 | -
rxn05418_c0: 8-methyl-3-oxo-nonanoyl-ACP:NADP+ oxidoreductase | H+ + NADPH + 8-methyl-3-oxo-nonanoyl-ACP <=> NADP + 8-methyl-3-hydroxy-nonanoyl-ACP | cytosol | 1.1.1.100 | AP027764_1_2734 | -
rxn05422_c0: 10-methyl-3-oxo-undecanoyl-ACP:NADP+ oxidoreductase | H+ + NADPH + 10-methyl-3-oxo-undecanoyl-ACP <=> NADP + 10-methyl-3-hydroxy-undecanoyl-ACP | cytosol | 1.1.1.100 | AP027764_1_2734 | -
rxn05426_c0: 12-methyl-3-oxo-tridecanoyl-ACP:NADP+ oxidoreductase | H+ + NADPH + 12-methyl-3-oxo-tridecanoyl-ACP <=> NADP + 12-methyl-3-hydroxy-tridecanoyl-ACP | cytosol | 1.1.1.100 | AP027764_1_2734 | -
rxn05430_c0: 14-methyl-3-oxo-pentadecanoyl-ACP:NADP+ oxidoreductase | H+ + NADPH + 14-methyl-3-oxo-pentadecanoyl-ACP <=> NADP + 14-methyl-3-hydroxy-pentadecanoyl-ACP | cytosol | 1.1.1.100 | AP027764_1_2734 | -
rxn05461_c0: 3-Hydroxyoctodecanoyl-ACP:NADP+ oxidoreductase | H+ + NADPH + 3-Oxooctodecanoyl-ACP <=> NADP + 3-Hydroxyoctodecanoyl-ACP | cytosol | 1.1.1.100 | AP027764_1_2734 | -
rxn05994_c0: acyl-[acyl-carrier-protein]:NAD+ oxidoreductase | H+ + NADH + trans-2,3-Dehydroacyl-[acyl-carrier protein] => NAD + Acyl-[acyl-carrier protein] | cytosol | 1.3.1.9 | AP027764_1_2554 | -
rxn06698_c0: (3R)-3-Hydroxypalmitoyl-[acyl-carrier protein] hydro-lyase | R-3-hydroxypalmitoyl-acyl-carrierprotein- <=> H2O + 2-Hexadecenoyl-[acyl-carrier protein] | cytosol | 4.2.1.59 | AP027764_1_2879 or AP027764_1_3636 | -
rxn07579_c0: rxn07579 | H+ + NADH + (2E)-Octadecenoyl-[acp] => NAD + Stearoyl-[acyl-carrier protein] | cytosol | 1.3.1.9 | AP027764_1_2554 | -
rxn07997_c0: 3-oxoacyl-[acyl-carrier-protein] synthase (n-C12:1) | H+ + Malonyl-acyl-carrierprotein- + cis-dec-3-enoyl-[acyl-carrier protein] => CO2 + ACP + 3-oxo-cis-dodec-5-enoyl-[acyl-carrier protein] | cytosol | 2.3.1.179, 2.3.1.41 | AP027764_1_1469 or AP027764_1_2732 | -
rxn07987_c0: 3-oxoacyl-[acyl-carrier-protein] reductase (n-C12:1) | H+ + NADPH + 3-oxo-cis-dodec-5-enoyl-[acyl-carrier protein] <=> NADP + (R)-3-hydroxy-cis-dodec-5-enoyl-[acyl-carrier protein] | cytosol | 1.1.1.100 | AP027764_1_2734 | -
rxn07976_c0: 3-hydroxyacyl-[acyl-carrier-protein] dehydratase (n-C12:1) | (R)-3-hydroxy-cis-dodec-5-enoyl-[acyl-carrier protein] => H2O + trans-3-cis-5-dodecenoyl-[acyl-carrier protein] | cytosol | 4.2.1.59 | AP027764_1_2879 or AP027764_1_3636 | -
rxn08386_c0: enoyl-[acyl-carrier-protein] reductase (NADH) (n-C12:1) | H+ + NADH + trans-3-cis-5-dodecenoyl-[acyl-carrier protein] <=> NAD + cis-dodec-5-enoyl-[acyl-carrier protein] | cytosol | 1.3.1.9 | AP027764_1_2554 | -
rxn07998_c0: 3-oxoacyl-[acyl-carrier-protein] synthase (n-C14:1) | H+ + Malonyl-acyl-carrierprotein- + cis-dodec-5-enoyl-[acyl-carrier protein] => CO2 + ACP + 3-oxo-cis-myristol-7-eoyl-[acyl-carrier protein] | cytosol | 2.3.1.179, 2.3.1.41 | AP027764_1_1469 or AP027764_1_2732 | -
rxn07989_c0: 3-oxoacyl-[acyl-carrier-protein] reductase (n-C14:1) | H+ + NADPH + 3-oxo-cis-myristol-7-eoyl-[acyl-carrier protein] <=> NADP + (R)-3-hydroxy-cis-myristol-7-eoyl-[acyl-carrier protein] | cytosol | 1.1.1.100 | AP027764_1_2734 | -
rxn07977_c0: 3-hydroxyacyl-[acyl-carrier-protein] dehydratase (n-C14:1) | (R)-3-hydroxy-cis-myristol-7-eoyl-[acyl-carrier protein] => H2O + trans-3-cis-7-myristoleoyl-[acyl-carrier protein] | cytosol | 4.2.1.59 | AP027764_1_2879 or AP027764_1_3636 | -
rxn08390_c0: enoyl-[acyl-carrier-protein] reductase (NADH) (n-C14:1) | H+ + NADH + trans-3-cis-7-myristoleoyl-[acyl-carrier protein] <=> NAD + Tetradecenoyl-ACP | cytosol | 1.3.1.9 | AP027764_1_2554 | -
rxn08000_c0: 3-oxoacyl-[acyl-carrier-protein] synthase (n-C16:1) | H+ + Malonyl-acyl-carrierprotein- + Tetradecenoyl-ACP => CO2 + ACP + 3-oxo-cis-palm-9-eoyl-[acyl-carrier protein] | cytosol | 2.3.1.179, 2.3.1.41 | AP027764_1_1469 or AP027764_1_2732 | -
rxn07991_c0: 3-oxoacyl-[acyl-carrier-protein] reductase (n-C16:1) | H+ + NADPH + 3-oxo-cis-palm-9-eoyl-[acyl-carrier protein] <=> NADP + (R)-3-hydroxy-cis-palm-9-eoyl-[acyl-carrier protein] | cytosol | 1.1.1.100 | AP027764_1_2734 | -
rxn07978_c0: 3-hydroxyacyl-[acyl-carrier-protein] dehydratase (n-C16:1) | (R)-3-hydroxy-cis-palm-9-eoyl-[acyl-carrier protein] => H2O + trans-3-cis-9-palmitoleoyl-[acyl-carrier protein] | cytosol | 4.2.1.59 | AP027764_1_2879 or AP027764_1_3636 | -
rxn08394_c0: enoyl-[acyl-carrier-protein] reductase (NADH) (n-C16:1) | H+ + NADH + trans-3-cis-9-palmitoleoyl-[acyl-carrier protein] <=> NAD + Hexadecenoyl-ACP | cytosol | 1.3.1.9 | AP027764_1_2554 | -
rxn08002_c0: 3-oxoacyl-[acyl-carrier-protein] synthase (n-C18:1) | H+ + Malonyl-acyl-carrierprotein- + Hexadecenoyl-ACP => CO2 + ACP + 3-oxo-cis-vacc-11-enoyl-[acyl-carrier protein] | cytosol | 2.3.1.179, 2.3.1.41 | AP027764_1_1469 or AP027764_1_2732 | -
rxn07993_c0: 3-oxoacyl-[acyl-carrier-protein] reductase (n-C18:1) | H+ + NADPH + 3-oxo-cis-vacc-11-enoyl-[acyl-carrier protein] <=> NADP + (R)-3-hydroxy-cis-vacc-11-enoyl-[acyl-carrier protein] | cytosol | 1.1.1.100 | AP027764_1_2734 | -
rxn07980_c0: 3-hydroxyacyl-[acyl-carrier-protein] dehydratase (n-C18:1) | (R)-3-hydroxy-cis-vacc-11-enoyl-[acyl-carrier protein] => H2O + trans-3-cis-11-vacceoyl-[acyl-carrier protein] | cytosol | 4.2.1.59 | AP027764_1_2879 or AP027764_1_3636 | -
rxn08398_c0: enoyl-[acyl-carrier-protein] reductase (NADH) (n-C18:1) | H+ + NADH + trans-3-cis-11-vacceoyl-[acyl-carrier protein] <=> NAD + Octadecenoyl-ACP | cytosol | 1.3.1.9 | AP027764_1_2554 | -
rxn09456_c0: fatty-acyl-ACP hydrolase | H2O + Octadecanoyl-ACP => H+ + ACP + ocdca | cytosol | 3.1.2.14 | AP027764_1_3309 | -
rxn13667_c0: b-ketoacyl synthetase (Iso-C14:0) | 12 H+ + 8 NADPH + 4 Malonyl-acyl-carrierprotein- + Iso-C6:0 ACP => 4 H2O + 4 CO2 + 8 NADP + 4 ACP + Iso-C14:0 ACP | cytosol | 2.3.1.179, 2.3.1.41 | AP027764_1_1469 or AP027764_1_2732 | -
rxn13668_c0: b-ketoacyl synthetase (Iso-C15:0) | 12 H+ + 8 NADPH + 4 Malonyl-acyl-carrierprotein- + Iso-C7:0 ACP => 4 H2O + 4 CO2 + 8 NADP + 4 ACP + iso-C15:0 ACP | cytosol | 2.3.1.179, 2.3.1.41 | AP027764_1_1469 or AP027764_1_2732 | -
rxn13669_c0: b-ketoacyl synthetase (C15:0) | 15 H+ + 10 NADPH + 5 Malonyl-acyl-carrierprotein- + Fatty Acid (n-C5:0 ACP) => 5 H2O + 5 CO2 + 10 NADP + 5 ACP + pentadecanoyl-ACP (n-C15:0ACP) | cytosol | 2.3.1.179, 2.3.1.41 | AP027764_1_1469 or AP027764_1_2732 | -
rxn13671_c0: b-ketoacyl synthetase (Iso-C16:0) | 15 H+ + 10 NADPH + 5 Malonyl-acyl-carrierprotein- + Iso-C6:0 ACP => 5 H2O + 5 CO2 + 10 NADP + 5 ACP + Iso-C16:0 ACP | cytosol | 2.3.1.179, 2.3.1.41 | AP027764_1_1469 or AP027764_1_2732 | -
rxn13673_c0: b-ketoacyl synthetase (C17:0) | 18 H+ + 12 NADPH + 6 Malonyl-acyl-carrierprotein- + Fatty Acid (n-C5:0 ACP) => 6 H2O + 6 CO2 + 12 NADP + 6 ACP + heptadecanoyl-ACP (n-C17:0ACP) | cytosol | 2.3.1.179, 2.3.1.41 | AP027764_1_1469 or AP027764_1_2732 | -

Genes: AP027764_1_2073, AP027764_1_2174, AP027764_1_2554, AP027764_1_3781, AP027764_1_778, AP027764_1_2879, AP027764_1_3636, AP027764_1_2734, AP027764_1_1469, AP027764_1_2732, AP027764_1_2736, AP027764_1_261, AP027764_1_293, AP027764_1_3309, AP027764_1_3324